AGORA2 Escherichia coli KTE171: Butanoate metabolism
Organism: Escherichia coli KTE171
9 reactions and 10 genes.

- (S)-3-hydroxybutanoyl-CoA(4-) ⇌ (R)-3-hydroxybutanoyl-CoA(4-) in the cytosol. (S)-3-Hydroxybutanoyl-coa[c] 3-epimerase (EC 5.1.2.3), encoded by (A31Q_RS00680 or A31Q_RS07770) or (A31Q_RS00680 or A31Q_RS07770). MetaNetX MNXR6494.
- Acetoacetyl-CoA + Acetate ⇌ Acetoacetate + Acetyl-CoA in the cytosol. Acetyl-CoA:acetoacetyl-CoA transferase, reversible (EC 2.8.3.8), encoded by (A31Q_RS11120 or A31Q_RS08380) and (A31Q_RS08385 or A31Q_RS11120). MetaNetX MNXR340.
- (R)-3-hydroxybutyrate + Nicotinamide adenine dinucleotide ⇌ Acetoacetate + proton + Nicotinamide adenine dinucleotide - reduced in the cytosol. (R)-3-Hydroxybutanoate:NAD+ oxidoreductase (EC 1.1.1.30), encoded by A31Q_RS06040. MetaNetX MNXR943.
- Acetate + Butanoyl-CoA ⇌ Acetyl-CoA + Butyrate in the cytosol. Acetyl-CoA:butyrate-CoA transferase, reversible (EC 2.8.3.8), encoded by (A31Q_RS08380 or A31Q_RS11120) and (A31Q_RS08385 or A31Q_RS11120). MetaNetX MNXR980.
- Flavin adenine dinucleotide oxidized + glutaryl-CoA(5-) + proton → crotonoyl-CoA(4-) + Carbon dioxide + Flavin adenine dinucleotide reduced in the cytosol. glutaryl-CoA dehydrogenase (EC 1.3.8.6), no gene assigned. MetaNetX MNXR83034.
- crotonoyl-CoA(4-) + proton + Nicotinamide adenine dinucleotide - reduced ⇌ Butanoyl-CoA + Nicotinamide adenine dinucleotide in the cytosol. acyl-CoA dehydrogenase (butanoyl-CoA) (EC 1.3.8.1), encoded by A31Q_RS19035. MetaNetX MNXR410.
- D-Malate + Nicotinamide adenine dinucleotide → Carbon dioxide + Nicotinamide adenine dinucleotide - reduced + Pyruvate in the cytosol. malate decarboxylating oxidoreductase (decarboxylating) (EC 1.1.1.83), encoded by A31Q_RS10595 and A31Q_RS10595. MetaNetX MNXR3382.
- Water + Nicotinamide adenine dinucleotide + Succinic semialdehyde ⇌ 2 proton + Nicotinamide adenine dinucleotide - reduced + Succinate in the cytosol. succinate-semialdehyde dehydrogenase (NAD), reversible (EC 1.2.1.16, 1.2.1.24), encoded by A31Q_RS11870. MetaNetX MNXR4909.
- Water + Nicotinamide adenine dinucleotide phosphate + Succinic semialdehyde ⇌ 2 proton + Nicotinamide adenine dinucleotide phosphate - reduced + Succinate in the cytosol. succinate-semialdehyde dehydrogenase (NADP), reversible (EC 1.2.1.16), encoded by A31Q_RS06400. MetaNetX MNXR4910.

Genes: A31Q_RS00680, A31Q_RS07770, A31Q_RS11120, A31Q_RS08380, A31Q_RS08385, A31Q_RS19035, A31Q_RS06040, A31Q_RS10595, A31Q_RS11870, A31Q_RS06400